Model Exported from COBRA Toolbox (Bhagyasri20/Bhagya-sri_projects): Galactose metabolism
Organism: Homo sapiens
13 reactions and 18 genes.

reaction | equation | compartment | EC | gene rule | PMID
D-Galactose:NADP+ 1-Oxidoreductase | Proton + Nicotinamide Adenine Dinucleotide Phosphate - Reduced + D-Galactose <=> Nicotinamide Adenine Dinucleotide Phosphate + Galactitol | cytoplasm | 1.1.1.21 | AKR1B1 or AKR1A1 or AKR1A1 | 12704219
Ketohexokinase (D-Tagatose) | Adenosine Triphosphate + D-Tagatose => Proton + Adenosine Diphosphate + D-Tagatose 1-Phosphate | cytoplasm | 2.7.1.3 | KHK or KHK | 2996495, 6284103, 6298387
D-Tagatose 1-Phosphate D-Glyceraldehyde-3-Phosphate-Lyase | D-Tagatose 1-Phosphate <=> Dihydroxyacetone Phosphate + D-Glyceraldehyde | cytoplasm | 4.1.2.13 | ALDOB | 2996495, 6284103, 6298387
Fructose-Bisphosphate Aldolase | D-Tagatofuranose 6-Phosphate <=> Dihydroxyacetone Phosphate + D-Glyceraldehyde | cytoplasm | 4.1.2.13 | ALDOC or ALDOB or ALDOA | -
B-Galactosidase, Extracellular | Water + Lactose => D-Glucose + D-Galactose | extracellular | 3.2.1.23 | LCT or GLB1 | 5774109
Sucrose Hydrolyzing Enxyme, Extracellular | Water + Sucrose => D-Glucose + D-Fructose | extracellular | 3.2.1.26 | SI or MGAM | 1560017, 3143729
UDPgalactose:D-Glucose 4-Beta-D-Galactosyltransferase, Golgi Apparatus | Uridine-5'-Diphosphate-D-Galactose + D-Glucose => Proton + Uridine Diphosphate + Lactose | Golgi | 2.4.1.22 | (LALBA and B4GALT1) or B4GALT2 or B4GALT2 | 11419947
Galactokinase | Adenosine Triphosphate + D-Galactose => Proton + Adenosine Diphosphate + (2R,3R,4S,5R,6R)-3,4,5-Trihydroxy-6-(Hydroxymethyl)Oxan-2-Yl Phosphate | cytoplasm | 2.7.1.6 | GALK1 or GALK2 or GALK2 | 4371022
Galactose-1-Phosphate Uridylyltransferase | Proton + Uridine-5'-TrIphosphate + (2R,3R,4S,5R,6R)-3,4,5-Trihydroxy-6-(Hydroxymethyl)Oxan-2-Yl Phosphate <=> Uridine-5'-Diphosphate-D-Galactose + Diphosphate | cytoplasm | 2.7.7.12 | GALT or GALT or GALT | 1427861
UDPglucose 4-Epimerase | Uridine-5'-Diphosphate-Glucose <=> Uridine-5'-Diphosphate-D-Galactose | cytoplasm | 5.1.3.2 | GALE or GALE | 11117433
UDPglucose-Hexose-1-Phosphate Uridylyltransferase | Uridine-5'-Diphosphate-Glucose + (2R,3R,4S,5R,6R)-3,4,5-Trihydroxy-6-(Hydroxymethyl)Oxan-2-Yl Phosphate <=> Uridine-5'-Diphosphate-D-Galactose + D-Glucose 1-Phosphate | cytoplasm | 2.7.7.12 | GALT or GALT or GALT | 12923184
UTP-Glucose-1-Phosphate Uridylyltransferase | Proton + D-Glucose 1-Phosphate + Uridine-5'-TrIphosphate <=> Diphosphate + Uridine-5'-Diphosphate-Glucose | cytoplasm | 2.7.7.9 | UGP2 or UGP2 | 9119383
Ketohexokinase | Adenosine Triphosphate + D-Tagatose => Proton + Adenosine Diphosphate + D-Tagatofuranose 6-Phosphate | cytoplasm | 2.7.1.3 | KHK | -

Genes: ALDOB, AKR1B1, AKR1A1, KHK, LCT, GLB1, SI, MGAM, LALBA, B4GALT1, B4GALT2, UGP2, GALE, GALK1, GALK2, GALT, ALDOC, ALDOA